C_acetobutylicum (DriesClose/Validation-PaRMMoSaHN): 4-nitrophenol degradation II
Organism: an organism or community that the file does not name
3 reactions and 1 gene.

1. 3-oxoadipate:NAD+ oxidoreductase, EC 1.3.1.32
   H+ + NADH + Maleylacetate → NAD + 3-Oxoadipate  (cytosol)
   Genes: BCPNCO_18690

2. 3-oxoadipate:NADP+ oxidoreductase, EC 1.3.1.32
   H+ + NADPH + Maleylacetate → NADP + 3-Oxoadipate  (cytosol)
   Genes: BCPNCO_18690

3. maleylacetate reductase, EC 1.3.1.32
   H+ + NADH + 5-Methylmaleylacetate → NAD + 2-Methyl-3-oxoadipate  (cytosol)
   Genes: BCPNCO_18690